Valine, leucine and isoleucine degradation in Thermomicrobium roseum (strain ATCC 27502 / DSM 5159 / P-2)
Subsystem of Path2Models BMID000000140558, a genome-scale metabolic model of Thermomicrobium roseum (strain ATCC 27502 / DSM 5159 / P-2). It holds 24 reactions and 27 genes.
The model assigns no subsystems; reactions are grouped by the KEGG pathway of their KEGG reaction, so a group may be only a fragment of its pathway. Arrows are two-way because the pipeline did not curate directions.

1. succinyl-CoA:acetoacetate CoA-transferase, EC 2.8.3.5
   acetoacetate + succinyl-CoA(5-) <-> acetoacetyl-CoA(4-) + succinate(2-)  (intracellular)
   Genes: trd_0302
   KEGG R00410

2. Acetyl-CoA:acetyl-CoA C-acetyltransferase, EC 2.3.1.16, 2.3.1.9
   CoA + acetoacetyl-CoA(4-) <-> 2 acetyl-CoA(4-)  (intracellular)
   Genes: trd_0712
   KEGG R00238

3. (S)-3-hydroxy-3-methylglutaryl-CoA acetoacetate-lyase (acetyl-CoA-forming), EC 4.1.3.4
   acetoacetate + acetyl-CoA(4-) <-> (3S)-3-hydroxy-3-methylglutaryl-CoA(5-)  (intracellular)
   Genes: trd_A0543 or MetaCyc_GI0S_2511_MONOMER
   KEGG R01360

4. (2S,3S)-3-Hydroxy-2-methylbutanoyl-CoA hydro-liase, EC 4.2.1.17
   H2O + 2-methylbut-2-enoyl-CoA <-> (2S,3S)-3-hydroxy-2-methylbutanoyl-CoA(4-)  (intracellular)
   Genes: trd_1762
   KEGG R04204

5. (R)-Methylmalonyl-CoA CoA-carbonylmutase, EC 5.4.99.2
   succinyl-CoA(5-) <-> (R)-methylmalonyl-CoA(5-)  (intracellular)
   Genes: trd_0804 or trd_1560
   KEGG R00833

6. Methylmalonyl-CoA epimerase, EC 5.1.99.1
   (R)-methylmalonyl-CoA(5-) <-> (S)-methylmalonyl-CoA(5-)  (intracellular)
   Genes: trd_1923
   KEGG R02765

7. (S)-3-Hydroxyisobutyryl-CoA hydro-lyase, EC 4.2.1.17
   H2O + methacrylyl-CoA <-> (S)-3-hydroxyisobutyryl-CoA  (intracellular)
   Genes: trd_1762
   KEGG R04224

8. 2-methylpropanoyl-CoA:(acceptor) 2,3-oxidoreductase, EC 1.3.8.1, 1.3.8.7, 1.3.99.-, 1.3.99.12
   AH2 + methacrylyl-CoA <-> isobutyryl-CoA + an oxidized electron acceptor  (intracellular)
   Genes: trd_1340
   KEGG R02661

9. (S)-2-methylbutanoyl-CoA:acceptor 2,3-oxidoreductase, EC 1.3.8.1, 1.3.8.7, 1.3.99.12, 1.3.99.2, 1.3.99.3
   AH2 + 2-methylbut-2-enoyl-CoA <-> 2-methylbutanoyl-CoA + an oxidized electron acceptor  (intracellular)
   Genes: trd_1340
   KEGG R03172

10. (S)-2-methylbutanoyl-CoA:enzyme N6-(dihydrolipoyl)lysine S-(2-methylbutanoyl)transferase, EC 2.3.1.168
   dihydrolipoylprotein + 2-methylbutanoyl-CoA <-> CoA + [Dihydrolipoyllysine-residue (2-methylpropanoyl)transferase] S-(2-methylbutanoyl)dihydrolipoyllysine  (intracellular)
   Genes: trd_A0486
   KEGG R03174

11. R07604, EC 1.2.4.4
   H(+) + [Dihydrolipoyllysine-residue (2-methylpropanoyl)transferase] S-(2-methylbutanoyl)dihydrolipoyllysine + Thiamine diphosphate <-> 2-Methyl-1-hydroxybutyl-TPP + Enzyme N6-(lipoyl)lysine  (intracellular)
   Genes: trd_A0486
   KEGG R07604

12. R07603, EC 1.2.4.4
   2 H(+) + (S)-3-methyl-2-oxovalerate + Thiamine diphosphate <-> CO(2) + 2-Methyl-1-hydroxybutyl-TPP  (intracellular)
   Genes: trd_A0486
   KEGG R07603

13. enzyme N6-(dihydrolipoyl)lysine:NAD+ oxidoreductase, EC 1.8.1.4
   H(+) + NADH(2-) + Enzyme N6-(lipoyl)lysine <-> dihydrolipoylprotein + NAD(+)  (intracellular)
   Genes: trd_A0486 or trd_0561 or trd_0562 or trd_1493 or trd_1494 or trd_1733 or trd_1734 or trd_1735 or trd_1807 or trd_1808
   KEGG R07618

14. (S)-Methylmalonate semialdehyde:NAD+ oxidoreductase, EC 1.2.1.3
   H2O + NAD(+) + (S)-methylmalonate semialdehyde <-> 2 H(+) + NADH(2-) + methylmalonate(2-)  (intracellular)
   Genes: trd_1572 or trd_A0002
   KEGG R03869

15. L-leucine:NAD+ oxidoreductase (deaminating), EC 1.4.1.9
   H(+) + NADH(2-) + NH4(+) + 4-methyl-2-oxopentanoate <-> L-leucine zwitterion + H2O + NAD(+)  (intracellular)
   Genes: trd_1610 or trd_1627
   KEGG R01088

16. L-Leucine:2-oxoglutarate aminotransferase, EC 2.6.1.42, 2.6.1.6, 2.6.1.67
   4-methyl-2-oxopentanoate + L-glutamate <-> L-leucine zwitterion + 2-oxoglutarate  (intracellular)
   Genes: trd_1610 or trd_1627 or MetaCyc_GI0S_1596_MONOMER or MetaCyc_GI0S_1613_MONOMER
   KEGG R01090

17. L-Valine:2-oxoglutarate aminotransferase, EC 2.6.1.42, 2.6.1.6
   3-methyl-2-oxobutanoate + L-glutamate <-> L-valine zwitterion + 2-oxoglutarate  (intracellular)
   Genes: trd_1610 or trd_1627 or MetaCyc_GI0S_1596_MONOMER or MetaCyc_GI0S_1613_MONOMER
   KEGG R01214

18. L-Isoleucine:2-oxoglutarate aminotransferase, EC 2.6.1.42, 2.6.1.67
   2-oxoglutarate + L-isoleucine zwitterion <-> (S)-3-methyl-2-oxovalerate + L-glutamate  (intracellular)
   Genes: trd_1610 or trd_1627 or MetaCyc_GI0S_1596_MONOMER or MetaCyc_GI0S_1613_MONOMER
   KEGG R02199

19. L-Isoleucine:oxygen oxidoreductase (deaminating), EC 1.4.3.2
   H2O + L-isoleucine zwitterion + dioxygen <-> NH4(+) + hydrogen peroxide + (S)-3-methyl-2-oxovalerate  (intracellular)
   Genes: trd_1610 or trd_1627
   KEGG R02197

20. L-Valine:NAD+ oxidoreductase(deaminating), EC 1.4.1.23, 1.4.1.9
   H(+) + NADH(2-) + NH4(+) + 3-methyl-2-oxobutanoate <-> L-valine zwitterion + H2O + NAD(+)  (intracellular)
   Genes: trd_1610 or trd_1627
   KEGG R01434

21. 3-Hydroxy-2-methylpropanoate:NAD+ oxidoreductase, EC 1.1.1.31, 1.1.1.35
   3-hydroxy-2-isobutyrate + NAD(+) <-> H(+) + NADH(2-) + (S)-methylmalonate semialdehyde  (intracellular)
   Genes: MetaCyc_GI0S_1982_MONOMER
   KEGG R05066

22. L-3-amino-isobutanoate:2-oxoglutarate aminotransferase, EC 2.6.1.22
   2-oxoglutarate + (S)-3-aminoisobutyric acid zwitterion <-> L-glutamate + (S)-methylmalonate semialdehyde  (intracellular)
   Genes: trd_A0362
   KEGG R04188

23. 3-methylbutanoyl-CoA:(acceptor) 2,3-oxidoreductase, EC 1.3.8.4, 1.3.8.7, 1.3.99.10, 1.3.99.3
   H(+) + isovaleryl-CoA + FAD <-> H(+) + FADH2 + 3-methylbut-2-enoyl-CoA  (intracellular)
   Genes: trd_1340
   KEGG R04095

24. 3-Hydroxyisopentyl-CoA hydro-lyase, EC 4.2.1.17
   H2O + 3-methylbut-2-enoyl-CoA <-> 3-hydroxyisovaleryl-CoA  (intracellular)
   Genes: trd_1762
   KEGG R04137

Genes: trd_A0486, trd_0561, trd_0562, trd_1493, trd_1494, trd_1733, trd_1734, trd_1735, trd_1807, trd_1808, trd_0712, trd_A0543, MetaCyc_GI0S_2511_MONOMER, trd_0302, trd_1762, trd_1610, trd_1627, MetaCyc_GI0S_1596_MONOMER, MetaCyc_GI0S_1613_MONOMER, trd_0804, trd_1560, trd_1923, trd_1572, trd_A0002, trd_A0362, trd_1340, MetaCyc_GI0S_1982_MONOMER